Vitamin E metabolism in Homo sapiens
Subsystem of blankName (saracardoso/Metabolic_Models), a genome-scale metabolic model of Homo sapiens. It holds 45 reactions and 55 genes.

- alpha-tocotrienol + H+ + NADPH + O2 => 13-hydroxy-alpha-tocotrienol + H2O + NADP+ in the cytosol. MAR06426 (EC 1.14.13.30), encoded by CYP4F11 or CYP4F22 or CYP4F2 or CYP4F8 or CYP4F3. PMID 11997390, 10191290, 12368403, 11997390, 10191290, 12368403. MetaNetX MNXR103914.
- 13-hydroxy-alpha-tocotrienol + H+ + 2 NADPH + 2 O2 => 13-carboxy-alpha-tocotrienol + 3 H2O + 2 NADP+ in the cytosol. MAR06428 (EC 1.14.13.30), encoded by CYP4F11 or CYP4F22 or CYP4F2 or CYP4F8 or CYP4F3. PMID 10191290, 11997390, 12368403, 11997390, 12368403, 10191290. MetaNetX MNXR103886.
- alpha-tocotrienol + H+ + NADPH + O2 => 13-hydroxy-alpha-tocotrienol + H2O + NADP+ in the endoplasmic reticulum. MAR06427 (EC 1.14.13.30), encoded by CYP4F11 or CYP4F22 or CYP4F2 or CYP4F8 or CYP4F3. PMID 11997390, 10191290, 12368403, 11997390, 10191290, 12368403. MetaNetX MNXR103914. Closed in the default model.
- 13-hydroxy-alpha-tocotrienol + H+ + 2 NADPH + 2 O2 => 13-carboxy-alpha-tocotrienol + 3 H2O + 2 NADP+ in the endoplasmic reticulum. MAR06429 (EC 1.14.13.30), encoded by CYP4F11 or CYP4F22 or CYP4F2 or CYP4F8 or CYP4F3. PMID 10191290, 11997390, 12368403, 11997390, 12368403, 10191290. MetaNetX MNXR103886. Closed in the default model.
- 13-carboxy-alpha-tocotrienol + ATP + CoA + 2 H2O + NAD+ => 11-carboxy-alpha-tocotrienol + AMP + 2 H+ + NADH + PPi + propanoyl-CoA in the mitochondria. MAR06432 (EC 1.1.1.35, 1.3.3.6, 2.3.1.154, 2.3.1.16, 3.1.2.2, 4.2.1.17, 5.1.99.4, 6.2.1.-), encoded by ACAA1 or HSD17B10 or HADHA or ACOX3 or ACOT7 or ACOT8 or ACOT2 or ECHS1 or SLC27A1 or HSD17B4 or BAAT or HADHB or HADH or SLC27A2 or SLC27A3 or AASDH or ACOX1 or ACSF2 or SLC27A4 or ACAA2 or ACSF3 or ACOT4 or ACOT1 or AMACR.
- 11-carboxy-alpha-tocotrienol + ATP + CoA + 2 H2O + NAD+ + O2 => 9-carboxy-alpha-tocotrienol + acetyl-CoA + AMP + 2 H+ + H2O2 + NADH + PPi in the mitochondria. MAR06433 (EC 1.1.1.35, 1.3.1.34, 1.3.3.6, 2.3.1.16, 3.1.2.2, 3.1.2.27, 4.2.1.17, 5.1.99.4, 5.3.3.8, 6.2.1.-), encoded by ACAA1 or HSD17B10 or HADHA or ACOX3 or ACOT7 or ACOT8 or DECR1 or ACOT2 or ECHS1 or SLC27A1 or HSD17B4 or BAAT or HADHB or HADH or SLC27A2 or SLC27A3 or AASDH or ACOX1 or ACSF2 or SLC27A4 or ACAA2 or ECI1 or ACSF3 or ACOT4 or ACOT1 or ECI2 or AMACR or DECR2.
- 9-carboxy-alpha-tocotrienol + ATP + CoA + 2 H2O + NAD+ => 7-carboxy-alpha-tocotrienol + AMP + 2 H+ + NADH + PPi + propanoyl-CoA in the mitochondria. MAR06434, no gene assigned.
- 7-carboxy-alpha-tocotrienol + ATP + CoA + 2 H2O + O2 => 5-carboxy-alpha-chromanol + acetyl-CoA + AMP + H+ + H2O2 + PPi in the mitochondria. MAR06435 (EC 1.1.1.35, 1.3.1.34, 1.3.3.6, 2.3.1.16, 3.1.2.2, 3.1.2.27, 4.2.1.17, 5.1.99.4, 5.3.3.8, 6.2.1.-), encoded by ACAA1 or HSD17B10 or HADHA or ACOX3 or ACOT7 or ACOT8 or DECR1 or ACOT2 or ECHS1 or SLC27A1 or HSD17B4 or BAAT or HADHB or HADH or SLC27A2 or SLC27A3 or AASDH or ACOX1 or ACSF2 or SLC27A4 or ACAA2 or ECI1 or ACSF3 or ACOT4 or ACOT1 or ECI2 or AMACR or DECR2.
- 5-carboxy-alpha-chromanol + ATP + CoA + 2 H2O + NAD+ + O2 => 3-carboxy-alpha-chromanol + AMP + 2 H+ + H2O2 + NADH + PPi + propanoyl-CoA in the mitochondria. MAR06436 (EC 1.1.1.35, 1.3.3.6, 2.3.1.154, 2.3.1.16, 3.1.2.2, 4.2.1.17, 5.1.99.4, 6.2.1.-), encoded by ACAA1 or HSD17B10 or HADHA or ACOX3 or ACOT7 or ACOT8 or ACOT2 or ECHS1 or SLC27A1 or HSD17B4 or BAAT or HADHB or HADH or SLC27A2 or SLC27A3 or AASDH or ACOX1 or ACSF2 or SLC27A4 or ACAA2 or ACSF3 or ACOT4 or ACOT1 or AMACR.
- gamma-tocotrienol + H+ + NADPH + O2 => 13-hydroxy-gamma-tocotrienol + H2O + NADP+ in the cytosol. MAR06441 (EC 1.14.13.30), encoded by CYP4F11 or CYP4F22 or CYP4F2 or CYP4F8 or CYP4F3. PMID 11997390, 10191290, 12368403, 11997390, 10191290, 12368403. Closed in the default model.
- 13-hydroxy-gamma-tocotrienol + H+ + 2 NADPH + 2 O2 => 13-carboxy-gamma-tocotrienol + 3 H2O + 2 NADP+ in the cytosol. MAR06443 (EC 1.14.13.30), encoded by CYP4F11 or CYP4F22 or CYP4F2 or CYP4F8 or CYP4F3. PMID 11997390, 10191290, 12368403, 11997390, 10191290, 12368403. MetaNetX MNXR103906. Closed in the default model.
- gamma-tocotrienol + H+ + NADPH + O2 => 13-hydroxy-gamma-tocotrienol + H2O + NADP+ in the endoplasmic reticulum. MAR06442 (EC 1.14.13.30), encoded by CYP4F11 or CYP4F22 or CYP4F2 or CYP4F8 or CYP4F3. PMID 11997390, 10191290, 12368403, 11997390, 10191290, 12368403. Closed in the default model.
- 13-hydroxy-gamma-tocotrienol + H+ + 2 NADPH + 2 O2 => 13-carboxy-gamma-tocotrienol + 3 H2O + 2 NADP+ in the endoplasmic reticulum. MAR06444 (EC 1.14.13.30), encoded by CYP4F11 or CYP4F22 or CYP4F2 or CYP4F8 or CYP4F3. PMID 11997390, 10191290, 12368403, 11997390, 10191290, 12368403. MetaNetX MNXR103906. Closed in the default model.
- 13-carboxy-gamma-tocotrienol + ATP + CoA + 2 H2O + NAD+ => 11-carboxy-gamma-tocotrienol + AMP + 2 H+ + NADH + PPi + propanoyl-CoA in the mitochondria. MAR06447, no gene assigned. Closed in the default model.
- 11-carboxy-gamma-tocotrienol + ATP + CoA + 2 H2O + NAD+ + O2 => 9-carboxy-gamma-tocotrienol + acetyl-CoA + AMP + 2 H+ + H2O2 + NADH + PPi in the mitochondria. MAR06448 (EC 1.1.1.35, 1.3.1.34, 1.3.3.6, 2.3.1.16, 3.1.2.2, 3.1.2.27, 4.2.1.17, 5.1.99.4, 5.3.3.8, 6.2.1.-), encoded by ACAA1 or HSD17B10 or HADHA or ACOX3 or ACOT7 or ACOT8 or DECR1 or ACOT2 or ECHS1 or SLC27A1 or HSD17B4 or BAAT or HADHB or HADH or SLC27A2 or SLC27A3 or AASDH or ACOX1 or ACSF2 or SLC27A4 or ACAA2 or ECI1 or ACSF3 or ACOT4 or ACOT1 or ECI2 or AMACR or DECR2. Closed in the default model.
- 9-carboxy-gamma-tocotrienol + ATP + CoA + 2 H2O + NAD+ => 7-carboxy-gamma-tocotrienol + AMP + 2 H+ + NADH + PPi + propanoyl-CoA in the mitochondria. MAR06450 (EC 1.1.1.35, 1.3.3.6, 2.3.1.154, 2.3.1.16, 3.1.2.2, 4.2.1.17, 5.1.99.4, 6.2.1.-), encoded by ACAA1 or HSD17B10 or HADHA or ACOX3 or ACOT7 or ACOT8 or ACOT2 or ECHS1 or SLC27A1 or HSD17B4 or BAAT or HADHB or HADH or SLC27A2 or SLC27A3 or AASDH or ACOX1 or ACSF2 or SLC27A4 or ACAA2 or ACSF3 or ACOT4 or ACOT1 or AMACR. Closed in the default model.
- 7-carboxy-gamma-tocotrienol + ATP + CoA + 2 H2O + O2 => 5-carboxy-gamma-chromanol + acetyl-CoA + AMP + H+ + H2O2 + PPi in the mitochondria. MAR06451 (EC 1.1.1.35, 1.3.1.34, 1.3.3.6, 2.3.1.16, 3.1.2.2, 3.1.2.27, 4.2.1.17, 5.1.99.4, 5.3.3.8, 6.2.1.-), encoded by ACAA1 or HSD17B10 or HADHA or ACOX3 or ACOT7 or ACOT8 or DECR1 or ACOT2 or ECHS1 or SLC27A1 or HSD17B4 or BAAT or HADHB or HADH or SLC27A2 or SLC27A3 or AASDH or ACOX1 or ACSF2 or SLC27A4 or ACAA2 or ECI1 or ACSF3 or ACOT4 or ACOT1 or ECI2 or AMACR or DECR2. Closed in the default model.
- 5-carboxy-gamma-chromanol + ATP + CoA + 2 H2O + NAD+ + O2 => AMP + gamma-carboxyethyl-hydroxychroman + 2 H+ + H2O2 + NADH + PPi + propanoyl-CoA in the mitochondria. MAR06453 (EC 1.1.1.35, 1.3.3.6, 2.3.1.154, 2.3.1.16, 3.1.2.2, 4.2.1.17, 5.1.99.4, 6.2.1.-), encoded by ACAA1 or HSD17B10 or HADHA or ACOX3 or ACOT7 or ACOT8 or ACOT2 or ECHS1 or SLC27A1 or HSD17B4 or BAAT or HADHB or HADH or SLC27A2 or SLC27A3 or AASDH or ACOX1 or ACSF2 or SLC27A4 or ACAA2 or ACSF3 or ACOT4 or ACOT1 or AMACR.
- 5-nitro-gamma-tocopherol <=> gamma-tocopheroxyl-radical + nitrite in the cytosol. MAR06459, no gene assigned. PMID 11890747, 9789014. MetaNetX MNXR103719.
- gamma-tocopheroxyl-radical + H+ <=> gamma-tocopherol in the cytosol. MAR06456, no gene assigned. PMID 9789014.
- 5-nitro-gamma-tocopherol + H2O <=> gamma-tocopherol + H+ + peroxynitrite in the cytosol. MAR06460, no gene assigned. PMID 11890747. MetaNetX MNXR103760.
- gamma-tocopherol + H+ + NADPH + O2 => 13-hydroxy-gamma-tocopherol + H2O + NADP+ in the cytosol. MAR06464 (EC 1.14.13.30), encoded by CYP4F11 or CYP4F22 or CYP4F2 or CYP4F8 or CYP4F3. PMID 11997390. Rhea 45113, 45112; MetaNetX MNXR103661.
- 13-hydroxy-gamma-tocopherol + H+ + 2 NADPH + 2 O2 => 13-carboxy-gamma-tocopherol + 3 H2O + 2 NADP+ in the cytosol. MAR06466 (EC 1.14.13.30), encoded by CYP4F11 or CYP4F22 or CYP4F2 or CYP4F8 or CYP4F3. PMID 11997390. MetaNetX MNXR103666.
- gamma-tocopheroxyl-radical + H2O => 8alpha-hydroxy-gamma-tocopherone + H+ in the cytosol. RE3636C (EC 1.3.3.6), no gene assigned. PMID 10385606, 11722951, 9789014. MetaNetX MNXR103991. Closed in the default model.
- 8alpha-hydroxy-gamma-tocopherone => gamma-tocopheroxyl-radical + hydroxide in the cytosol. MAR06457, no gene assigned. PMID 10385606, 9789014, 11722951. MetaNetX MNXR103991. Closed in the default model.
- gamma-tocopherol + H+ + NADPH + O2 => 13-hydroxy-gamma-tocopherol + H2O + NADP+ in the endoplasmic reticulum. MAR06465 (EC 1.14.13.30), encoded by CYP4F11 or CYP4F22 or CYP4F2 or CYP4F8 or CYP4F3. PMID 11997390. Rhea 45113, 45112; MetaNetX MNXR103661. Closed in the default model.
- 13-hydroxy-gamma-tocopherol + H+ + 2 NADPH + 2 O2 => 13-carboxy-gamma-tocopherol + 3 H2O + 2 NADP+ in the endoplasmic reticulum. MAR06467 (EC 1.14.13.30), encoded by CYP4F11 or CYP4F22 or CYP4F2 or CYP4F8 or CYP4F3. PMID 11997390. MetaNetX MNXR103666. Closed in the default model.
- 13-carboxy-gamma-tocopherol + ATP + CoA + 2 H2O + NAD+ + O2 => 11-carboxy-gamma-chromanol + AMP + 2 H+ + H2O2 + NADH + PPi + propanoyl-CoA in the mitochondria. MAR06470, no gene assigned.
- 11-carboxy-gamma-chromanol + ATP + CoA + 2 H2O + NAD+ + O2 => 9-carboxy-gamma-chromanol + acetyl-CoA + AMP + 2 H+ + H2O2 + NADH + PPi in the mitochondria. MAR06471 (EC 1.1.1.35, 1.3.3.6, 2.3.1.154, 2.3.1.16, 3.1.2.2, 4.2.1.17, 5.1.99.4, 6.2.1.-), encoded by ACAA1 or HSD17B10 or HADHA or ACOX3 or ACOT7 or ACOT8 or ACOT2 or ECHS1 or SLC27A1 or HSD17B4 or BAAT or HADHB or HADH or SLC27A2 or SLC27A3 or AASDH or ACOX1 or ACSF2 or SLC27A4 or ACAA2 or ACSF3 or ACOT4 or ACOT1 or AMACR.
- 9-carboxy-gamma-chromanol + ATP + CoA + 2 H2O + NAD+ + O2 => 7-carboxy-gamma-chromanol + AMP + 2 H+ + H2O2 + NADH + PPi + propanoyl-CoA in the mitochondria. MAR06472 (EC 1.1.1.35, 1.3.3.6, 2.3.1.154, 2.3.1.16, 3.1.2.2, 4.2.1.17, 5.1.99.4, 6.2.1.-), encoded by ACAA1 or HSD17B10 or HADHA or ACOX3 or ACOT7 or ACOT8 or ACOT2 or ECHS1 or SLC27A1 or HSD17B4 or BAAT or HADHB or HADH or SLC27A2 or SLC27A3 or AASDH or ACOX1 or ACSF2 or SLC27A4 or ACAA2 or ACSF3 or ACOT4 or ACOT1 or AMACR.
- 7-carboxy-gamma-chromanol + ATP + CoA + 2 H2O + NAD+ + O2 => 5-carboxy-gamma-chromanol + acetyl-CoA + AMP + 2 H+ + H2O2 + NADH + PPi in the mitochondria. MAR06473 (EC 1.1.1.35, 1.3.3.6, 2.3.1.154, 2.3.1.16, 3.1.2.2, 4.2.1.17, 5.1.99.4, 6.2.1.-), encoded by ACAA1 or HSD17B10 or HADHA or ACOX3 or ACOT7 or ACOT8 or ACOT2 or ECHS1 or SLC27A1 or HSD17B4 or BAAT or HADHB or HADH or SLC27A2 or SLC27A3 or AASDH or ACOX1 or ACSF2 or SLC27A4 or ACAA2 or ACSF3 or ACOT4 or ACOT1 or AMACR.
- alpha-tocopherol + H+ + NADPH + O2 => 13-hydroxy-alpha-tocopherol + H2O + NADP+ in the cytosol. MAR06476 (EC 1.14.13.30), encoded by CYP4F11 or CYP4F22 or CYP4F2 or CYP4F8 or CYP4F3. PMID 11997390. MetaNetX MNXR103665.
- 13-hydroxy-alpha-tocopherol + H+ + 2 NADPH + 2 O2 => 13-carboxy-alpha-tocopherol + 3 H2O + 2 NADP+ in the cytosol. MAR06478 (EC 1.14.13.30), encoded by CYP4F11 or CYP4F22 or CYP4F2 or CYP4F8 or CYP4F3. PMID 11997390. MetaNetX MNXR103662.
- alpha-tocopheryl hydroquinone [cytosol] + ubiquinone [mitochondria] <=> alpha-tocopheryl quinone [cytosol] + ubiquinol [mitochondria]. MAR06500, no gene assigned. PMID 9223282, 9223282. MetaNetX MNXR103652.
- alpha-tocopheryl hydroquinone + ubiquinone <=> alpha-tocopheryl quinone + ubiquinol in the cytosol. RE2327C (EC 1.14.99.10), no gene assigned. PMID 9223282. MetaNetX MNXR103652.
- alpha-tocopherol + H+ + NADPH + O2 => 13-hydroxy-alpha-tocopherol + H2O + NADP+ in the endoplasmic reticulum. MAR06477 (EC 1.14.13.30), encoded by CYP4F11 or CYP4F22 or CYP4F2 or CYP4F8 or CYP4F3. PMID 11997390. MetaNetX MNXR103665. Closed in the default model.
- 13-hydroxy-alpha-tocopherol + H+ + 2 NADPH + 2 O2 => 13-carboxy-alpha-tocopherol + 3 H2O + 2 NADP+ in the endoplasmic reticulum. MAR06479 (EC 1.14.13.30), encoded by CYP4F11 or CYP4F22 or CYP4F2 or CYP4F8 or CYP4F3. PMID 11997390. MetaNetX MNXR103662. Closed in the default model.
- 13-carboxy-alpha-tocopherol + ATP + CoA + 2 H2O + NAD+ + O2 => 11-carboxy-alpha-chromanol + AMP + 2 H+ + H2O2 + NADH + PPi + propanoyl-CoA in the mitochondria. MAR06482, no gene assigned.
- 11-carboxy-alpha-chromanol + ATP + CoA + 2 H2O + NAD+ + O2 => 9-carboxy-alpha-chromanol + acetyl-CoA + AMP + 2 H+ + H2O2 + NADH + PPi in the mitochondria. MAR06484 (EC 1.1.1.35, 1.3.3.6, 2.3.1.154, 2.3.1.16, 3.1.2.2, 4.2.1.17, 5.1.99.4, 6.2.1.-), encoded by ACAA1 or HSD17B10 or HADHA or ACOX3 or ACOT7 or ACOT8 or ACOT2 or ECHS1 or SLC27A1 or HSD17B4 or BAAT or HADHB or HADH or SLC27A2 or SLC27A3 or AASDH or ACOX1 or ACSF2 or SLC27A4 or ACAA2 or ACSF3 or ACOT4 or ACOT1 or AMACR.
- 9-carboxy-alpha-chromanol + ATP + CoA + 2 H2O + NAD+ + O2 => 7-carboxy-alpha-chromanol + AMP + 2 H+ + H2O2 + NADH + PPi + propanoyl-CoA in the mitochondria. MAR06486 (EC 1.1.1.35, 1.3.3.6, 2.3.1.154, 2.3.1.16, 3.1.2.2, 4.2.1.17, 5.1.99.4, 6.2.1.-), encoded by ACAA1 or HSD17B10 or HADHA or ACOX3 or ACOT7 or ACOT8 or ACOT2 or ECHS1 or SLC27A1 or HSD17B4 or BAAT or HADHB or HADH or SLC27A2 or SLC27A3 or AASDH or ACOX1 or ACSF2 or SLC27A4 or ACAA2 or ACSF3 or ACOT4 or ACOT1 or AMACR.
- 7-carboxy-alpha-chromanol + ATP + CoA + 2 H2O + NAD+ + O2 => 5-carboxy-alpha-chromanol + acetyl-CoA + AMP + 2 H+ + H2O2 + NADH + PPi in the mitochondria. MAR06488, no gene assigned.
- gamma-carboxyethyl-hydroxychroman + UDP-glucuronate => gamma-CEHC-glucuronide + UDP in the cytosol. MAR06490 (EC 2.4.1.17), encoded by UGT2B10 or UGT2A3 or UGT2B28 or UGT3A1 or UGT2B4 or UGT1A6 or UGT3A2 or UGT2B7 or UGT2A1 or UGT2B15 or UGT2B17 or UGT2B11 or UGT1A5 or UGT1A9 or UGT1A1 or UGT1A8 or UGT1A10 or UGT1A3 or UGT1A7 or UGT1A4. PMID 10191290. Closed in the default model.
- gamma-CEHC-glucuronide + H2O <=> gamma-carboxyethyl-hydroxychroman + glucuronate + H+ in the cytosol. MAR06492 (EC 3.2.1.31), encoded by KL or GUSB. PMID 10191290, 10191290.
- 3-carboxy-alpha-chromanol + UDP-glucuronate => alpha-CEHC-glucuronide + UDP in the cytosol. MAR06495 (EC 2.4.1.17), encoded by UGT2B10 or UGT2A3 or UGT2B28 or UGT3A1 or UGT2B4 or UGT1A6 or UGT3A2 or UGT2B7 or UGT2A1 or UGT2B15 or UGT2B17 or UGT2B11 or UGT1A5 or UGT1A9 or UGT1A1 or UGT1A8 or UGT1A10 or UGT1A3 or UGT1A7 or UGT1A4. PMID 10191290.
- alpha-CEHC-glucuronide + H2O => 3-carboxy-alpha-chromanol + glucuronate + H+ in the cytosol. MAR06496 (EC 3.2.1.31), encoded by KL or GUSB. PMID 10191290, 11818531, 11087858, 10690708.